SRR9275185.asm1 (Gibbons-Lab/2021_microbiome_course_data): Galactose metabolism
Organism: an organism or community that the file does not name
3 reactions and 2 genes.
The model file names no subsystems; reactions are grouped by the subsystem or pathway that their identifiers have in BiGG, VMH, KEGG or MetaCyc, so a group may be only a fragment of its pathway.

reaction | equation | compartment | EC | gene rule | PMID
GAL6PI: Galactose-6-phosphate isomerase | D-Galactose 6-phosphate <-> D-Tagatose 6-phosphate | cytosol | - | - | -
GALT: Galactose 1 phosphate uridylyltransferase | Alpha-D-Galactose 1-phosphate + H+ + UTP <-> Diphosphate + UDPgalactose | cytosol | 2.7.7.10, 2.7.7.64 | k141_28_119 | -
RAFGH: Raffinose galactohydrolase | H2O + Raffinose -> D-Galactose + Sucrose | cytosol | 3.2.1.22 | k141_47_17 | -